One subsystem of Gut microbiome atlas model msp_0789, a genome-scale metabolic model of Prevotella sp. CAG:1185 (metagenomic species pangenome msp_0789): 14 reactions.
The model file names no subsystems; reactions are grouped by the subsystem or pathway that their identifiers have in BiGG, VMH, KEGG or MetaCyc, so a group may be only a fragment of its pathway.

1. GTP 7,8-8,9-dihydrolase, EC 3.5.4.16
   H2O + GTP -> Formamidopyrimidine nucleoside triphosphate  (cytosol)

2. Formamidopyrimidine nucleoside triphosphate 7,8-8,9-dihydrolase, EC 3.5.4.16
   H2O + Formamidopyrimidine nucleoside triphosphate <-> Formate + H+ + 2,5-Diaminopyrimidine nucleoside triphosphate  (cytosol)

3. GTP 7,8-8,9-dihydrolase, EC 3.5.4.16, 6.-.-.-
   2,5-Diaminopyrimidine nucleoside triphosphate <-> 2,5-Diamino-6-(5'-triphosphoryl-3',4'-trihydroxy-2'-oxopentyl)- amino-4-oxopyrimidine  (cytosol)

4. 2-Amino-4-hydroxy-6-(erythro-1,2,3-trihydroxypropyl), EC 3.5.4.16
   2,5-Diamino-6-(5'-triphosphoryl-3',4'-trihydroxy-2'-oxopentyl)- amino-4-oxopyrimidine -> H2O + 7,8-Dihydroneopterin 3'-triphosphate  (cytosol)

5. 2-Amino-4-hydroxy-6-(erythro-1,2,3-trihydroxypropyl), EC 4.2.3.12
   7,8-Dihydroneopterin 3'-triphosphate <-> H+ + Triphosphate + 6-Pyruvoyltetrahydropterin  (cytosol)

6. 2-Amino-4-hydroxy-6-(erythro-1,2,3-trihydroxypropyl), EC 3.1.3.1
   3 H2O + 7,8-Dihydroneopterin 3'-triphosphate -> 3 Phosphate + 3 H+ + Dihydroneopterin  (cytosol)

7. 2-Amino-4-hydroxy-6-(D-erythro-1,2,3-trihydroxypropyl)-7,8-, EC 4.1.2.25
   Dihydroneopterin <-> Glycolaldehyde + 6-hydroxymethyl dihydropterin  (cytosol)

8. 2-Amino-4-hydroxy-6-hydroxymethyl-7,8-dihydropteridine:4-, EC 2.5.1.15
   ABEE + 6-hydroxymethyl dihydropterin -> H2O + Dihydropteroate  (cytosol)

9. 7,8-dihydropteroate:L-glutamate ligase (ADP-forming), EC 6.3.2.12, 6.3.2.17
   ATP + L-Glutamate + Dihydropteroate -> ADP + Phosphate + H+ + Dihydrofolate  (cytosol)

10. ATP:2-amino-4-hydroxy-6-hydroxymethyl-7,8-dihydropteridine, EC 2.7.6.3
   ATP + 6-hydroxymethyl dihydropterin -> AMP + 2-Amino-4-hydroxy-6-hydroxymethyl-7-8-dihydropteridinediphosphate  (cytosol)

11. 2-Amino-4-hydroxy-6-hydroxymethyl-7,8-dihydropteridine-, EC 2.5.1.15
   ABEE + 2-Amino-4-hydroxy-6-hydroxymethyl-7-8-dihydropteridinediphosphate -> PPi + Dihydropteroate  (cytosol)

12. Tetrahydrofolate:L-glutamate gamma-ligase (ADP-forming), EC 6.3.2.17
   ATP + L-Glutamate + Tetrahydrofolate -> ADP + Phosphate + H+ + THF-L-glutamate  (cytosol)

13. NADH:6,7-dihydropteridine oxidoreductase, EC 1.5.1.34
   NADH + H+ + Dihydrobiopterin -> NAD + Tetrahydrobiopterin  (cytosol)

14. NADPH:6,7-dihydropteridine oxidoreductase, EC 1.5.1.34
   NADPH + H+ + Dihydrobiopterin -> NADP + Tetrahydrobiopterin  (cytosol)

Subsystem: Folate biosynthesis